2702.469 (emmamglass/bacterialvaginosis_interactions): Tyrosine metabolism
Organism: Gardnerella vaginalis
5 reactions and 5 genes.
The model file names no subsystems; reactions are grouped by the subsystem or pathway that their identifiers have in BiGG, VMH, KEGG or MetaCyc, so a group may be only a fragment of its pathway.
Identifiers like gvg:HMPREF0421_20841 are KEGG genes, often of other species, which seem to stand in for this genome's matching genes.

- 3,4-Dihydroxymandelaldehyde + NADH + H+ <-> 3,4-Dihydroxyphenylethyleneglycol + NAD in the cytosol. 3,4-Dihydroxyphenylglycolaldehyde Reductase (EC 1.1.1.1), encoded by gvg:HMPREF0421_20841 or gvh:HMPREF9231_0240.
- L-Dopa + O2 -> 4-(L-Alanin-3-yl)-2-hydroxy-cis,cis-muconate 6-semialdehyde + H+ in the cytosol. 3,4-Dihydroxy-L-Phenylalanine:Oxygen 4,5-Oxidoreductase (Recyclizing) (EC 1.13.11.-, 1.13.11.29), encoded by mtv:RVBD_0781.
- 5-Carboxy-2-oxohept-3-enedioate + H+ -> 2-Hydroxyhepta-2,4-dienedioate + CO2 in the cytosol. 5-Oxopent-3-ene-1,2,5-tricarboxylate carboxy-lyase (EC 4.1.1.68), encoded by aad:TC41_0457.
- 2-Oxohept-3-enedioate <-> 2-Hydroxyhepta-2,4-dienedioate in the cytosol. rxn02885 (EC 5.3.2.M1, 5.3.3.-), encoded by aad:TC41_0457.
- p-hydroxyphenylpyruvate -> 4-Hydroxy-enol-phenylpyruvate in the cytosol. 3-(4-Hydroxyphenyl)pyruvate keto-enol-isomerase (EC 5.3.2.1), encoded by nop:Nos7524_1812.